Organism: Homo sapiens
Category: Metabolic

Summary
A triglyceride (TG, triacylglycerol, TAG, or triacylglyceride) is an ester derived from glycerol and three fatty acids. Triglycerides are the main constituents of body fat in humans and other animals, as well as vegetable fat. They are also present in the blood to enable the bidirectional transference of adipose fat and blood glucose from the liver, and are a major component of human skin oils. (Wikipedia) De novo biosynthesis of triglycerides is also known as the phosphatidic acid pathway, and it is mainly associated with the liver and adipose tissue. All membrane-localized enzymes are coloured dark green in the image. First, dihydroxyacetone phosphate (or glycerone phosphate) from glycolysis is used by the cytosolic enzyme glycerol-3-phosphate dehydrogenase [NAD(+)] to synthesize sn-glycerol 3-phosphate. Second, the mitochondrial outer membrane enzyme glycerol-3-phosphate acyltransferase esterifies an acyl-group to the sn-1 position of sn-glycerol 3-phosphate to form 1-acyl-sn-glycerol 3-phosphate (lysophosphatidic acid or LPA). The next three steps are localized to the endoplasmic reticulum membrane. The enzyme 1-acyl-sn-glycerol-3-phosphate acyltransferase converts LPA into phosphatidic acid (1,2-diacyl-sn-glycerol 3-phosphate) by esterifying an acyl-group to the sn-2 position of the glycerol backbone. Next, magnesium-dependent phosphatidate phosphatase catalyzes the conversion of phosphatidic acid into diacylglycerol. Last, the enzyme diacylglycerol O-acyltransferase synthesizes triacylglycerol from diacylglycerol and a fatty acyl-CoA.

Reactions and transport
1. NADH + Dihydroxyacetone phosphate + Hydrogen Ion => NAD + Glycerol 3-phosphate; catalyst: Glycerol-3-phosphate dehydrogenase [NAD(+)], cytoplasmic (GPD1)
2. Isoheneicosanoyl-CoA + Glycerol 3-phosphate => Coenzyme A + LPA(i-21:0/0:0); catalyst: Glycerol-3-phosphate acyltransferase 1, mitochondrial (GPAM)
3. LPA(i-21:0/0:0) + Isodocosanoyl-CoA => Coenzyme A + PA(i-21:0/i-22:0); catalyst: 1-acyl-sn-glycerol-3-phosphate acyltransferase alpha (AGPAT1)
4. Water + PA(i-21:0/i-22:0) => DG(i-21:0/i-22:0/0:0) + Phosphate; catalyst: Phosphatidate phosphatase LPIN1 (LPIN1)
5. DG(i-21:0/i-22:0/0:0) + Docosanoyl-CoA => Coenzyme A + TG(i-21:0/i-22:0/22:0); catalyst: Diacylglycerol O-acyltransferase 1 (DGAT1)

Linked pathways
Glycolysis via Dihydroxyacetone phosphate

Proteins
Glycerol-3-phosphate acyltransferase 1, mitochondrial (GPAM, Q9HCL2); Glycerol-3-phosphate dehydrogenase [NAD(+)], cytoplasmic (GPD1, P21695); 1-acyl-sn-glycerol-3-phosphate acyltransferase alpha (AGPAT1, Q99943); Diacylglycerol O-acyltransferase 1 (DGAT1, O75907); Phosphatidate phosphatase LPIN1 (LPIN1, Q14693)

Metabolites
Coenzyme A; DG(i-21:0/i-22:0/0:0); Dihydroxyacetone phosphate; Docosanoyl-CoA; Glycerol 3-phosphate; Hydrogen Ion; Isodocosanoyl-CoA; Isoheneicosanoyl-CoA; LPA(i-21:0/0:0); NAD; NADH; PA(i-21:0/i-22:0); Phosphate; TG(i-21:0/i-22:0/22:0); Water

References
PMID 18238778, PMID 21873652, PMID 16214399, PMID 8944226, PMID 24549054, PMID 7772607, PMID 14702039, PMID 17974005

Pathway: De Novo Triacylglycerol Biosynthesis TG(i-21:0/i-22:0/22:0) (SMP0041532, PW042436)